Transport, Outer Membrane in an organism or community that the file does not name
Subsystem of SRR9274808.asm1 (Gibbons-Lab/2021_microbiome_course_data), a genome-scale metabolic model of an organism or community that the file does not name. It holds 11 reactions.
The model file names no subsystems; reactions are grouped by the subsystem or pathway that their identifiers have in BiGG, VMH, KEGG or MetaCyc, so a group may be only a fragment of its pathway.

reaction | equation | compartment | EC | gene rule | PMID
1,4-alpha-D-glucan transport via diffusion (extracellular to periplasm) irreversible | 1,4-alpha-D-glucan [extracellular space] -> 1,4-alpha-D-glucan [periplasm] | several | 2.4.1.161 | - | -
2 5 diketo D gluconate transport via diffusion  extracellular to periplasm | 2,5-diketo-D-gluconate [extracellular space] <-> 2,5-diketo-D-gluconate [periplasm] | several | - | - | -
L Carnosine transport via diffusion  extracellular to periplasm | L-Carnosine [extracellular space] <-> L-Carnosine [periplasm] | several | - | - | -
Co transport via diffusion (extracellular to periplasm) | Carbon monoxide [extracellular space] <-> Carbon monoxide [periplasm] | several | - | none (spontaneous) | -
Fe-enterobactin transport via ton system (extracellular) | Fe-enterobactin [extracellular space] + H+ [periplasm] -> Fe-enterobactin [periplasm] + H+ [cytosol] | several | - | - | -
Glutarate transport via diffusion  extracellular to periplasm | Glutarate [extracellular space] <-> Glutarate [periplasm] | several | - | - | -
MaltoseMaltotriose transport via diffusion (extracellular to periplasm) irreversible | Maltose [extracellular space] -> Maltose [periplasm] | several | - | - | -
R 3 Hydroxy acid transport diffusion C101  extracellular to periplasm | 3 Hydroxy 4Z decenic acid [periplasm] <-> 3 Hydroxy 4Z decenic acid [extracellular space] | several | - | - | -
R 3 Hydroxy acid transport diffusion C141  extracellularperiplasm | 3 hydroxy cis myristol 7 en [periplasm] <-> 3 hydroxy cis myristol 7 en [extracellular space] | several | - | - | -
Salmochelin S4 Fe III transport via ton system extracellular | H+ [periplasm] + Salmochelin-S4-Fe-III [extracellular space] -> H+ [cytosol] + Salmochelin-S4-Fe-III [periplasm] | several | - | - | -
Trinitrotoluene transport via diffusion  extracellular to periplasm  irreversible | 2 4 6 Trinitrotoluene [extracellular space] -> 2 4 6 Trinitrotoluene [periplasm] | several | - | - | -